One subsystem of rhtoGEM (SysBioChalmers/workshops), a genome-scale metabolic model of Rhodotorula toruloides: 12 reactions and 10 genes.

reaction | equation | compartment | EC | gene rule | PMID
3,4-dihydroxy-2-butanone-4-phosphate synthase | D-ribulose 5-phosphate → 2-hydroxy-3-oxobutyl phosphate + formate + H+ | cytoplasm | 4.1.99.12 | RHTO_05534 | -
riboflavin synthase | 2-hydroxy-3-oxobutyl phosphate + 5-amino-6-(D-ribitylamino)uracil → 6,7-dimethyl-8-(1-D-ribityl)lumazine + 2 H2O + phosphate | cytoplasm | 2.5.1.78 | RHTO_04229 | -
riboflavin synthase | 2 6,7-dimethyl-8-(1-D-ribityl)lumazine → 5-amino-6-(D-ribitylamino)uracil + riboflavin | cytoplasm | 2.5.1.9 | RHTO_04903 | -
riboflavin kinase | ATP + riboflavin → ADP + FMN + H+ | cytoplasm | 2.7.1.26 | RHTO_01320 | -
FMN adenylyltransferase | ATP + FMN + H+ → diphosphate + FAD | cytoplasm | 2.7.7.2 | RHTO_00614 | -
acid phosphatase (secreted) | FMN + H2O → phosphate + riboflavin | extracellular | 3.1.3.2 | RHTO_00655 | -
GTP cyclohydrolase II | GTP + 3 H2O → 2,5-diamino-4-hydroxy-6-(5-phosphoribosylamino)pyrimidine + diphosphate + formate + 2 H+ | cytoplasm | 3.5.4.25 | RHTO_04953 | -
2,5-diamino-6-ribosylamino-4(3H)-pyrimidinone 5'-phosphate reductase (NADPH) | 2,5-diamino-4-hydroxy-6-(5-phosphoribosylamino)pyrimidine + H+ + NADPH → 2,5-diamino-6-(5-phosphono)ribitylamino-4(3H)-pyrimidinone + NADP(+) | cytoplasm | 1.1.1.302 | RHTO_04544 | -
2,5-diamino-6-ribitylamino-4(3H)-pyrimidinone 5'-phosphate deaminase | 2,5-diamino-6-(5-phosphono)ribitylamino-4(3H)-pyrimidinone + H+ + H2O → 5-amino-6-(5-phosphoribitylamino)uracil + ammonium | cytoplasm | 3.5.4.26, 5.4.99.28 | RHTO_05066 | -
riboflavin kinase | ATP + riboflavin → ADP + FMN + H+ | mitochondrion | 2.7.1.26 | RHTO_01320 | -
thiamin diphosphatase | 2 H2O + TDP → H+ + 2 phosphate + thiamine | extracellular | 3.1.3.2 | RHTO_07522 | -
thiamin phosphatase | H2O + TMP → phosphate + thiamine | extracellular | 3.1.3.2 | RHTO_07522 | -

Subsystem: Riboflavin metabolism